# Fructose and mannose metabolism - Fusobacterium vincentii 3_1_27
KEGG pathway fnt00051
Organism: Fusobacterium vincentii 3_1_27 (Prokaryotes > Bacteria > Fusobacteriota > Fusobacterium)
Derived from the reference map by orthology, which does not show that the pathway is active here.
Only part of this genome's gene assignments is listed here.
Class: Metabolism > Carbohydrate metabolism

## Reactions
D-Fructose 6-phosphate => D-Fructose 1,6-bisphosphate. ATP + D-Fructose 6-phosphate <=> ADP + D-Fructose 1,6-bisphosphate (R00756, EC 2.7.1.11). Catalysed by 6-phosphofructokinase 1: HMPREF0405_01870.
D-Fructose 1,6-bisphosphate => D-Fructose 6-phosphate. D-Fructose 1,6-bisphosphate + H2O <=> D-Fructose 6-phosphate + Orthophosphate (R00762, EC 3.1.3.11). Catalysed by fructose-1,6-bisphosphatase II: HMPREF0405_00632; fructose-1,6-bisphosphatase III: HMPREF0405_00974.
D-Fructose 1,6-bisphosphate <=> D-Glyceraldehyde 3-phosphate. D-Fructose 1,6-bisphosphate <=> Glycerone phosphate + D-Glyceraldehyde 3-phosphate (R01068, EC 4.1.2.13). Catalysed by fructose-bisphosphate aldolase, class I: HMPREF0405_00369.
D-Glyceraldehyde 3-phosphate <=> Glycerone phosphate (R01015, EC 5.3.1.1). Catalysed by triosephosphate isomerase (TIM): HMPREF0405_01905.
D-Fructose 1-phosphate <=> Glycerone phosphate + D-Glyceraldehyde (R02568, EC 4.1.2.13). Catalysed by fructose-bisphosphate aldolase, class I: HMPREF0405_00369.
D-Fructose 1-phosphate => D-Fructose 1,6-bisphosphate. ATP + D-Fructose 1-phosphate <=> ADP + D-Fructose 1,6-bisphosphate (R13203, EC 2.7.1.56). Catalysed by 1-phosphofructokinase: HMPREF0405_00285.
D-Fructose => D-Fructose 1-phosphate. Protein N(pi)-phospho-L-histidine + D-Fructose <=> Protein histidine + D-Fructose 1-phosphate (R03232, EC 2.7.1.202). Catalysed by fructose PTS system EIIBC or EIIC component: HMPREF0405_00284.
L-Fuculose 1-phosphate => (S)-Lactaldehyde + Glycerone phosphate. L-Fuculose 1-phosphate <=> Glycerone phosphate + (S)-Lactaldehyde (R02262, EC 4.1.2.17). Catalysed by L-fuculose-phosphate aldolase: HMPREF0405_01947.
D-Allose 6-phosphate <=> D-Allulose 6-phosphate (R09030, EC 5.3.1.6). Catalysed by ribose 5-phosphate isomerase B: HMPREF0405_01351.
